Aromatic Compounds Degradation, Toluene Pathway in an organism or community that the file does not name
Subsystem of 49688 (SBRG/Pseudomonas_putida_GEMs), a genome-scale metabolic model of an organism or community that the file does not name. It holds 25 reactions and 16 genes.
The model file names no subsystems; reactions are grouped by the subsystem or pathway that their identifiers have in BiGG, VMH, KEGG or MetaCyc, so a group may be only a fragment of its pathway.

1. catechol 2 3 dioxygenase (CAT23DOX), EC 1.13.11.2
   Catechol + O2 => 2-Hydroxymuconate semialdehyde  (cytosol)
   Genes: pWW0_097
   MetaNetX MNXR94919

2. 2 Hydroxymuconate semialdehyde (HMSD), EC 1.2.1.85
   2-Hydroxymuconate semialdehyde + H2O + NAD+ => 2-Hydroxymuconate + 3 H+ + NADH  (cytosol)
   Genes: pWW0_096
   MetaNetX MNXR100670

3. 4 oxalocrotonate tautomerase (4OT), EC 5.3.2.6
   2-Hydroxymuconate <=> 4-oxalocrotonate  (cytosol)
   Genes: pWW0_090 or PP_2504
   MetaNetX MNXR95048

4. 4 oxalocrotonate decarboxylase (4OD)
   H+ + 4-oxalocrotonate => CO2 + 2-Oxopent-4-enoate  (cytosol)
   Genes: pWW0_091

5. 2 hydroxymuconic semi aldehyde (HMSH), EC 3.7.1.9
   2-Hydroxymuconate semialdehyde + H2O => Formate + 2 H+ + 2-Oxopent-4-enoate  (cytosol)
   Genes: pWW0_095
   MetaNetX MNXR100673

6. toluene monooxygenase pWW0 (MXMO), EC 1.14.13.-, 1.14.13.
   H+ + M-Xylene + NADH + O2 => 3-methylbenzyl alcohol + H2O + NAD+  (cytosol)
   Genes: pWW0_129 and pWW0_130

7. Benzyl alcohol dehydrogenase (3MBZALDH), EC 1.1.1.90
   3-methylbenzyl alcohol + NAD+ => 3-Methylbenzaldehyde + H+ + NADH  (cytosol)
   Genes: pWW0_128

8. Benzaldehyde dehydrogenase (3MBZDH), EC 1.2.1.7
   3-Methylbenzaldehyde + H2O + NAD+ => 2 H+ + M-toluate + NADH  (cytosol)
   Genes: pWW0_131

9. benzoate 1 2 dioxygenase (MTOLDOX), EC 1.14.12.10
   H+ + M-toluate + NADH + O2 => 1,2-Dihydroxy-3-methylcyclohexa-3,5-dienecarboxylate + NAD+  (cytosol)
   Genes: pWW0_102 and pWW0_101 and pWW0_100

10. 1 2 dihydrodihydroxybenzoate dehydrogenase (DH3MCHCDH), EC 1.3.1.-
   1,2-Dihydroxy-3-methylcyclohexa-3,5-dienecarboxylate + NAD+ => 3-Methylcatechol + CO2 + NADH  (cytosol)
   Genes: pWW0_099

11. catechol 2 3 dioxygenase m xylene (3MCAT23DOX), EC 1.13.11.2
   3-Methylcatechol + O2 => 2-Hydroxy-6-keto-2,4-heptadienoate + H+  (cytosol)
   Genes: pWW0_097
   MetaNetX MNXR94919

12. 2 hydroxymuconic semi aldehyde m xylene (HMSH3), EC 3.7.1, 3.7.1.-
   2-Hydroxy-6-keto-2,4-heptadienoate + H2O => Acetate + 2-Hydroxy-2,4-pentadienoate + H+  (cytosol)
   Genes: pWW0_095
   MetaNetX MNXR100673

13. toluene monooxygenase pWW0 (PXMO), EC 1.14.13.-, 1.14.13.
   H+ + NADH + O2 + P-methyltoluene => 4-methylbenzyl alcohol + H2O + NAD+  (cytosol)
   Genes: pWW0_129 and pWW0_130

14. Benzyl alcohol dehydrogenase (4MBZALDH), EC 1.1.1.90
   4-methylbenzyl alcohol + NAD+ => P-methylbenzaldehyde + H+ + NADH  (cytosol)
   Genes: pWW0_128

15. Benzaldehyde dehydrogenase (4MBZDH), EC 1.2.1.7
   P-methylbenzaldehyde + H2O + NAD+ => 2 H+ + NADH + P-toluate  (cytosol)
   Genes: pWW0_131

16. benzoate 1 2 dioxygenase (PTOLDOX), EC 1.14.12.10
   H+ + NADH + O2 + P-toluate => Cis-1,2-Dihydroxy-4-methylcyclohexa-3,5-diene-1-carboxylate + NAD+  (cytosol)
   Genes: pWW0_102 and pWW0_101 and pWW0_100

17. 1 2 dihydrodihydroxybenzoate dehydrogenase (DH4MCHCDH), EC 1.3.1.67
   Cis-1,2-Dihydroxy-4-methylcyclohexa-3,5-diene-1-carboxylate + NAD+ => 4-Methylcatechol + CO2 + NADH  (cytosol)
   Genes: pWW0_099

18. catechol 2 3 dioxygenase (4MCAT23DOX), EC 1.13.11.2
   4-Methylcatechol + O2 => H+ + 2-Hydroxy-5-methyl-cis,cis-muconic semialdehyde  (cytosol)
   Genes: pWW0_097

19. 2 Hydroxymuconate semialdehyde (HMSD2), EC 1.2.1.32
   H2O + 2-Hydroxy-5-methyl-cis,cis-muconic semialdehyde + NAD+ => 2 H+ + 2-Hydroxy-5-methyl-cis,cis-muconate + NADH  (cytosol)
   Genes: pWW0_096
   MetaNetX MNXR100670

20. 4 oxalocrotonate tautomerase pXylene (4OT2), EC 5.3.2.6
   2-Hydroxy-5-methyl-cis,cis-muconate <=> 2-oxo-5-methyl-cis-muconate  (cytosol)
   Genes: pWW0_090 or PP_2504
   MetaNetX MNXR95048

21. 4 oxalocrotonate decarboxylase p xylene (4OD2), EC 4.1.1.77
   2-oxo-5-methyl-cis-muconate + H+ => 2-Hydroxy-cis-hex-2,4-dienoate + CO2  (cytosol)
   Genes: pWW0_091

22. 2 oxopent 4 enoate hydratase p xylene (OP4ENH2), EC 4.2.1.80
   2-Hydroxy-cis-hex-2,4-dienoate + H2O => 4-Hydroxy-2-oxohexanoic acid  (cytosol)
   Genes: pWW0_094

23. 4 hydroxy 2 oxopentanoate aldolase p xylene (HOPNTAL2), EC 4.1.2, 4.1.2.n4, 4.1.3.39
   4-Hydroxy-2-oxohexanoic acid => Propanal + Pyruvate  (cytosol)
   Genes: pWW0_092

24. 2 hydroxymuconic semi aldehyde p xylene (HMSH2), EC 3.7.1.9
   H2O + 2-Hydroxy-5-methyl-cis,cis-muconic semialdehyde => 2-Hydroxy-cis-hex-2,4-dienoate + Formate + H+  (cytosol)
   Genes: pWW0_095

25. toluene monooxygenase pWW0 (XMO), EC 1.14.13, 1.14.13.
   H+ + NADH + O2 + Toluene => Benzyl alcohol + H2O + NAD+  (cytosol)
   Genes: pWW0_129 and pWW0_130

Genes: pWW0_128, pWW0_131, pWW0_097, pWW0_091, pWW0_090, PP_2504, pWW0_099, pWW0_096, pWW0_095, pWW0_092, pWW0_102, pWW0_101, pWW0_100, pWW0_129, pWW0_130, pWW0_094